1610491.6 (emmamglass/ProbioticsAndWomensHealth): Reactions with no subsystem
Organism: Lampropedia cohaerens
101 reactions and 130 genes.
Gene identifiers with a prefix, such as pyg:AWM70_01225, appear to be sequence matches in KEGG and can belong to other species.

1. menaquinol:O2 oxidoreductase (H+-transporting), EC 1.10.3.12
   O2 + 2 Menaquinol <-> 2 mql7 + 2 H2O  (cytosol)
   Genes: pyg:AWM70_01225 or bon:A361_13180 or anx:ACH33_00660 or pxl:BS614_29405 or lgz:NCTC10812_00019 or kyr:CVV65_10440 or afl:Aflv_0274

2. CTP:tRNA cytidylyltransferase, EC 2.7.7.72
   CTP + tRNA with a 3' cytidine <-> tRNA with a 3' CC + PPi + H+  (cytosol)
   Genes: xop:PXO_04446 or acra:BSY15_1994 or sur:STAUR_4021 or dtn:DTL3_0025

3. ATP:tRNA adenylyltransferase, EC 2.7.7.72
   tRNA with a 3' CC + ATP <-> tRNA with a 3' CCA end + PPi + H+  (cytosol)
   Genes: xop:PXO_04446 or acra:BSY15_1994 or sur:STAUR_4021 or dtn:DTL3_0025

4. Pled, EC 2.7.7.65
   2 GTP <-> cdiGMP + 2 PPi + 2 H+  (cytosol)
   Genes: mbu:Mbur_2108 or pbh:AAW51_0027 or geb:GM18_0071 or paco:AACT_2886 or des:DSOUD_1479 or ome:OLMES_3581 or mgm:Mmc1_1399 or gni:GNIT_0124 or dov:DSCO28_12880 or tjr:TherJR_1765 or asoc:CB4_03438 or nja:NSJP_1435 or age:AA314_03052 or ade:Adeh_0571 or ccz:CCALI_01052 or mpri:MP3633_2170 or chiz:HQ393_13125 or acp:A2cp1_2397 or orm:HTY61_05640 or mpy:Mpsy_1340

5. Phosphodiesterase (Misleading), EC 3.1.4.52
   H2O + cdiGMP <-> 5'-Phosphoguanylyl(3'->5')guanosine + H+  (cytosol)
   Genes: bpt:Bpet1368

6. Methanol Hydrogen Peroxide Oxidoreductase, EC 1.11.1.21, 1.11.1.6, 1.11.1.7
   H2O2 + Methanol -> Formaldehyde + 2 H2O  (cytosol)
   Genes: rsa:RSal33209_0845 or tbv:H9L17_14180

7. ATP:adenylylsulfate 3'-phosphotransferase, EC 2.7.1.25
   Adenylylselenate + ATP <-> 3'-Phosphoadenylylselenate + ADP + H+  (cytosol)
   Genes: nio:NITINOP_1277 or fpla:A4U99_03100 or pmob:HG718_01310 or kna:B0W47_02390 or anc:GBB76_10480 or brk:CWS35_01960 or myn:MyAD_03765

8. Protein N6 Octanoyl Lysine Sulfur Sulfurtransferase
   2 S + Protein N6-(octanoyl)lysine + S-Adenosyl-L-methionine <-> 5'-Deoxyadenosine + Protein N6-(lipoyl)lysine + L-Methionine + H+  (cytosol)
   Genes: acio:EAG14_20055

9. Protein biosynthesis
   0.5 L-Alanine + 0.25 L-Arginine + 0.5 L-Asparagine + 0.5 L-Aspartate + 0.05 L-Cysteine + 0.25 L-Glutamine + 0.5 L-Glutamate + 0.5 Glycine + 0.05 L-Histidine + 0.5 L-Isoleucine + 0.5 L-Leucine + 0.5 L-Lysine + 0.25 L-Methionine + 0.5 L-Phenylalanine + 0.25 L-Proline + 0.5 L-Serine + 0.5 L-Threonine + 0.05 L-Tryptophan + 0.25 L-Tyrosine + 0.5 L-Valine + H2O + 20 ATP -> Protein biosynthesis + 20 ADP + 20 Phosphate  (cytosol)

10. Biomass Reaction
   0.4 Protein biosynthesis + 0.15 RNA transcription + 0.05 DNA replication + 0.05 Lipid + 0.2 Cell Wall polymer + 0.2 Cofactor Pool + 20 H2O + 20 ATP -> Biomass + 20 ADP + 20 Phosphate  (cytosol)

11. (FeFe)-hydrogenase, EC 1.12.7.2, 1.12.99.-
   2 Reducedferredoxin + 2 H+ <-> 2 Oxidizedferredoxin + H2  (cytosol)
   Genes: cpo:COPRO5265_0933 or thv:ADU37_CDS05860 or atm:ANT_22050

12. rxn41598_c, EC 1.18.6.2
   12 Reduced-ferredoxins + 40 H2O + 40 ATP + N2 <-> 12 Oxidized-ferredoxins + 40 ADP + 40 Phosphate + 2 NH3 + 26 H+ + 3 H2  (cytosol)

13. O3-Acetyl-L-serine acetate-lyase (adding hydrogen sulfide), EC 2.5.1.47, 2.5.1.49
   H2S2O3 + O-Acetyl-L-serine + trdrd <-> Acetate + Sulfite + trdox + H+ + L-Cysteine  (cytosol)
   Genes: tsv:DSM104635_02756 or otk:C6570_06385

14. Citrate Oxaloacetate-Lyase (Forming Acetate From The Pro-S Carboxymethyl Group Of Citrate), EC 4.1.3.6
   Citrate <-> Acetate + Oxaloacetate  (cytosol)
   Genes: melm:C7H73_07150

15. Hydrogen Sulfide Nadp Oxidoreductase
   3 H2O + NADP + H2S <-> NADPH + 5 H+ + Sulfite  (cytosol)
   Genes: gqu:AWC35_15585 or lmir:NCTC12852_00709 or roo:G5S37_05320 or cke:B5M06_14205

16. tRNA-guanine:queuine tRNA-ribosyltransferase, EC 2.4.2.29
   Base Q + tRNA guanine <-> tRNA queuine + Guanine  (cytosol)
   Genes: dac:Daci_0549 or psf:PSE_3210

17. N-Acetylmuramoyl-Ala amidohydrolase, EC 3.5.1.28
   N-Acetylmuramoyl-Ala + H2O <-> N-Acetyl-D-muramoate + L-Alanine  (cytosol)
   Genes: bao:BAMF_1369 or azz:DEW08_15910 or roc:HF520_02550 or jeh:EJN90_06415 or acio:EAG14_05150

18. (S)-2-Acetolactate pyruvate-lyase (carboxylating), EC 2.2.1.6
   2-Hydroxyethyl-ThPP + Pyruvate <-> TPP + (2S)-2-hydroxy-2-methyl-3-oxobutanoate  (cytosol)
   Genes: pos:DT070_15780 or aaa:Acav_2171

19. (S)-2-Aceto-2-hydroxybutanoate pyruvate-lyase (carboxylating), EC 2.2.1.6
   2-Oxobutyrate + 2-Hydroxyethyl-ThPP <-> 2-Aceto-2-hydroxybutanoate + TPP  (cytosol)
   Genes: pos:DT070_15780 or aaa:Acav_2171

20. 2-Acetolactate pyruvate-lyase (carboxylating), EC 2.2.1.6
   Pyruvate + 2-Hydroxyethyl-ThPP <-> TPP + ALCTT  (cytosol)
   Genes: pos:DT070_15780 or aaa:Acav_2171

21. Malate Oxidase, EC 1.1.3.3
   O2 + L-Malate -> H2O2 + Oxaloacetate  (cytosol)
   Genes: acti:UA75_05545 or pfib:PI93_015520

22. 3'(2'),5'-BISPHOSPHATE-NUCLEOTIDASE-RXN, EC 3.1.3.7
   Adenosine 3-5-bisphosphate + H2O -> Phosphate + AMP  (cytosol)
   Genes: odi:ODI_R1901 or dal:Dalk_2742 or kst:KSMBR1_2007

23. Monocarboxylic acid amide amidohydrolase, EC 3.5.1.4
   Monocarboxylic acid amide + H2O <-> Carboxylic acid + NH3  (cytosol)
   Genes: lagg:B0E33_10030 or hfr:G5S34_24655 or vei:Veis_0353 or mvq:MYVA_1393

24. Atp:L-Selenomethione S-Adenosyltransferase, EC 2.5.1.6
   H2O + ATP + Selenomethionine <-> Se-Adenosylselenomethionine + Phosphate + PPi + H+  (cytosol)
   Genes: cke:B5M06_03685

25. dTDPglucose 4-epimerase, EC 5.1.3.2
   dTDPglucose <-> dTDP-galactose  (cytosol)
   Genes: zal:AZF00_01205 or bgm:CAL15_22965

26. glutathione-disulfide reductase, EC 1.8.1.7
   NADH + H+ + Oxidized glutathione <-> NAD + 2 GSH  (cytosol)
   Genes: dhk:BO996_11000

27. NADH:(quinone-acceptor) oxidoreductase, EC 1.6.5.2
   Vitamin K + NADH + H+ <-> Reduced Vitamin K + NAD  (cytosol)
   Genes: dat:HRM2_16600 or pcaf:DSC91_002233 or esj:SJ05684_b55300 or chh:A0O34_19990

28. rxn07391
   beta-Carotene -> Isorenieratene + 8 H+  (cytosol)
   Genes: sgb:WQO_03645

29. rxn03282, EC 1.1.1.1
   5beta-Cholestane-3alpha,7alpha,26-triol + NAD <-> NADH + H+ + 3alpha,7alpha-Dihydroxy-5beta-cholestan-26-al  (cytosol)
   Genes: reh:H16_B1699 or std:SPPN_10495 or rpa:RPA2018

30. 3alpha,7alpha-Dihydroxy-5beta-cholestan-26-al:NAD+ oxidoreductase, EC 1.2.1.3
   3alpha,7alpha-Dihydroxy-5beta-cholestan-26-al + H2O + NAD <-> 3alpha,7alpha-Dihydroxy-5beta-cholestanate + NADH + 2 H+  (cytosol)
   Genes: cnc:CNE_BB1p05400

31. 1.3.1.10-RXN, EC 1.3.1.104, 1.3.1.39
   Acyl-[acyl-carrier protein] + NADP <-> trans-2,3-Dehydroacyl-[acyl-carrier protein] + NADPH + H+  (cytosol)
   Genes: hyr:BSY239_1760

32. Dihydrolipoyllysine-Residue (2-Methylpropanoyl)Transferase, Isovaleryl-Coa Forming, EC 2.3.1.168
   S-(3-Methylbutanoyl)-dihydrolipoamide + CoA <-> Dihydrolipoamide + Isovaleryl-CoA  (cytosol)
   Genes: pau:PA14_35500

33. Dihydrolipoamide Dehydrogenase, EC 1.8.1.4
   Dihydrolipoamide + NAD <-> Lipoamide + NADH + H+  (cytosol)
   Genes: oto:ADJ79_01705 or pcq:PcP3B5_36010 or ack:C380_10915 or pgm:PGRAT_22890

34. 3-Methyl-2-Oxobutanoate:Lipoamide Oxidoreductase(Decarboxylating And Acceptor-2-Methylpropanoylating), EC 1.2.4.4
   H+ + 3-Methyl-2-oxobutanoate + Lipoamide -> S-(2-Methylpropionyl)-dihydrolipoamide + CO2  (cytosol)
   Genes: pol:Bpro_0274 or phm:PSMK_10410 or pacr:FXN63_24145

35. 2-oxoisovalerate dehydrogenase, putative / 3-methyl-2-oxobutanoate dehydrogenase, putative / branched-chain alpha-keto acid dehydrogenase E1 alpha subunit, putative, EC 1.2.4.4
   2-Oxo-3-methylvalerate + H+ + Lipoamide <-> S-(2-Methylbutanoyl)-dihydrolipoamide + CO2  (cytosol)
   Genes: pol:Bpro_0274 or phm:PSMK_10410 or pacr:FXN63_24145

36. Dihydrolipoyllysine-Residue (2-Methylpropanoyl)Transferase, 2-Methylbutanoyl-Coa Forming, EC 2.3.1.168
   CoA + S-(2-Methylbutanoyl)-dihydrolipoamide <-> 2-Methylbutyryl-CoA + Dihydrolipoamide  (cytosol)
   Genes: pau:PA14_35500

37. PYRUVATEDECARB-RXN, EC 1.2.4.1
   Pyruvate + H+ + Lipoamide -> CO2 + S-Acetyldihydrolipoamide  (cytosol)
   Genes: cbab:SMCB_0982

38. Cyanoglycoside glucohydrolase, EC 3.2.1.21
   Cyanoglycoside + H2O <-> Cyanohydrin + D-Glucose  (cytosol)
   Genes: lxy:O159_27230

39. [enzyme]-S-sulfanylcysteine:tRNA-uridine sulfurtransferase(ATP-hydrolysing), EC 2.8.1.4
   tRNA uridine + C15812 + ATP <-> tRNA containing s2U + C15811 + PPi + AMP  (cytosol)
   Genes: rxy:Rxyl_1354 or fph:Fphi_1863 or acio:EAG14_00525

40. acetyl-CoA:phosphinothricin N-acetyltransferase, EC 2.3.1.183
   L-2-Amino-4-(hydroxymethylphosphinyl)butanoate + Acetyl-CoA <-> N-Acetylphinothricin + CoA + H+  (cytosol)
   Genes: sxi:SXIM_43020

41. Histidinol dehydrogenase, EC 1.1.1.23
   H2O + 2 NAD + L-Histidinol <-> 2 NADH + 3 H+ + L-Histidine  (cytosol)
   Genes: aav:Aave_1024

42. UDP-glucose:ditrans,octacis-undecaprenyl-phosphate glucose phosphotransferase, EC 2.7.8.31
   (2Z,6Z,10Z,14Z,18Z,22Z,26Z,30Z,34E,38E)-3,7,11,15,19,23,27,31,35,39,43-undecamethyltetratetraconta-2,6,10,14,18,22,26,30,34,38,42-undecaen-1-yl phosphate + UDP-glucose <-> alpha-D-Glucopyranosyl-diphospho-ditrans,octacis-undecaprenol + UMP  (cytosol)
   Genes: hni:W911_04430

43. rxn03431, EC 1.1.2.8
   NA 1986 + Pyrroloquinoline-quinone -> PQQH2 + 2-Propyn-1-al  (cytosol)
   Genes: sacg:FDZ84_00605

44. 2-Propyn-1-al:NAD+ oxidoreductase, EC 1.2.1.3
   2-Propyn-1-al + H2O + NAD <-> Propynoate + NADH + 2 H+  (cytosol)
   Genes: cnc:CNE_BB1p05400

45. UDP-N-acetyl-D-glucosamine:protein-O-beta-N-acetyl-D-glucosaminyl transferase, EC 2.4.1.255
   [Protein]-L-serine + UDP-N-acetylglucosamine <-> [Protein]-3-O-(N-acetyl-D-glucosaminyl)-L-serine + UDP  (cytosol)
   Genes: glo:Glov_3368

46. ATP:N-acetyl-D-glucosamine 1-phosphotransferase, EC 2.7.1.162
   N-Acetyl-beta-D-glucosamine + ATP <-> 2-acetamido-2-deoxy-1-O-phosphonato-alpha-D-glucopyranose + ADP + H+  (cytosol)
   Genes: lagg:B0E33_08875 or sgn:SGRA_0649 or hpse:HPF_23035

47. (5-L-Glutamyl)-Peptide:Se-Methylselenocysteine 5-Glutamyltransferase, EC 2.3.2.2
   Se-Methylselenocysteine + (5-L-Glutamyl)-peptide <-> 5-L-Glutamyl-Se-methylselenocysteine + Peptide  (cytosol)
   Genes: bph:Bphy_4543 or dhk:BO996_07200

48. gamma-glutamyltranspeptidase family protein, EC 2.3.2.2
   Leukotriene C4 + H2O <-> LTD4 + 2-Aminoglutaric acid  (cytosol)
   Genes: bph:Bphy_4543 or dhk:BO996_07200

49. Gamma Glutamyl Beta Aminopropiononitrile Amidohydrolase
   2-Aminoglutaric acid + H+ + L-3-Cyanoalanine -> gamma-Glutamyl-3-aminopropiononitrile + H2O + CO2  (cytosol)
   Genes: bph:Bphy_4543 or dhk:BO996_07200

50. Nicotinate Nucleotide Pyrophosphate Phosphoribosyltransferase Carboxylating
   3 Quinolinate + H+ + 5 PRPP -> 6 PPi + 13 CO + 3 Nicotinate ribonucleotide  (cytosol)
   Genes: bpdz:BBN53_02950

51. Acetaldehyde oxime hydro-lyase, EC 4.99.1.5
   Aldoxime <-> R-CN + H2O  (cytosol)
   Genes: noh:G5V57_16060

52. Aconitate Hydratase, Glyoxysome, EC 4.2.1.3
   Citrate <-> Isocitrate  (cytosol)
   Genes: ajs:Ajs_2787 or amon:H9L24_20975 or mgy:MGMSRv2__1685 or hyf:DTO96_101282

53. 4a-hydroxytetrahydrobiopterin hydro-lyase, EC 4.2.1.96
   4a-Hydroxytetrahydrobiopterin <-> Dihydrobiopterin + H2O  (cytosol)
   Genes: cser:CCO03_10240

54. 2-Methyl-3-oxopropanoate:NAD+ oxidoreductase (CoA-propanoylating), EC 1.2.1.27
   3-Oxo-2-methylpropanoate + NAD + CoA <-> NADH + CO2 + Propionyl-CoA  (cytosol)
   Genes: pcq:PcP3B5_28560 or acra:BSY15_3394

55. tRNA containing 5-carboxymethylaminomethyl-2-thiouridine:oxygenoxidoreductase, EC 1.5.3.-
   tRNA containing cnm5s2U + H2O + O2 <-> tRNA containing 5-aminomethyl-2-thiouridine + H2O2 + Glyoxalate  (cytosol)
   Genes: acid:CBP33_09025

56. ASPAROXO-RXN, EC 2.6.1.-
   Glyoxalate + L-Asparagine <-> Glycine + 2-Oxosuccinamate  (cytosol)

57. S-adenosyl-L-methionine:tRNA 5-methylaminomethyl-2-thiouridinemethyltransferase, EC 2.1.1.61
   tRNA containing 5-aminomethyl-2-thiouridine + S-Adenosyl-L-methionine <-> tRNA containing 5-methylaminomethyl-2-thiouridylate + S-Adenosyl-homocysteine + H+  (cytosol)
   Genes: acid:CBP33_09025

58. precorrin-6Y C5,15-methyltransferase (decarboxylating), EC 2.1.1.132
   Cobalt-precorrin 6B + 2 S-Adenosyl-L-methionine <-> Cobalt-precorrin 8 + CO2 + 2 S-Adenosyl-homocysteine + H+  (cytosol)
   Genes: mbg:BN140_1584

59. 4-(phosphonooxy)threonine:NAD oxidoreductase, EC 1.1.1.262
   NAD + 4-(Phosphonooxy)-threonine -> NADH + CO2 + 3-Amino-2-oxopropyl phosphate  (cytosol)
   Genes: rhj:HZY79_12550

60. Acyl-CoA:methylmalonyl-CoA C-acyltransferase (decarboxylating, oxoacyl- and enoyl-reducing), EC 2.3.1.111
   L-methylmalonyl-CoA + Acyl-CoA + NADPH + 4 H+ <-> Multi-methyl-branched acyl-CoA + H2O + NADP + CoA + CO2  (cytosol)
   Genes: src:M271_05855

61. Udp Glucose Nad 6 Oxidoreductase
   H2O + NAD + UDP-glucose -> NADH + 4 H+ + UDPglucuronate  (cytosol)
   Genes: pap:PSPA7_3266

62. Se-Adenosylselenohomocysteine hydrolase, EC 3.3.1.1
   Se-Adenosylselenohomocysteine + H2O <-> Selenohomocysteine + Adenosine  (cytosol)
   Genes: oto:ADJ79_12840

63. myristoyl-UDP-glucosyltransferase (monoglucosyl)
   1,2-Diacyl-sn-glycerol ditetradecanoyl + UDP-glucose <-> Monoglucosyl-1,2 dimyristoylglycerol + UDP  (cytosol)

64. myristoyl-UDP-glucosyltransferase (diglucosyl)
   UDP-glucose + Monoglucosyl-1,2 dimyristoylglycerol <-> Diglucosyl-1,2 dimyristoylglycerol + UDP  (cytosol)

65. Lipid composition
   0.005 Phosphatidylglycerophosphate ditetradecanoyl + 0.005 Phosphatidylglycerophosphate dihexadecanoyl + 0.005 Phosphatidylglycerol dioctadecanoyl + 0.005 Diglucosyl-1,2 dipalmitoylglycerol + 0.005 Diglucosyl-1,2 dimyristoylglycerol + 0.005 Monoglucosyl-1,2 dipalmitoylglycerol + 0.005 Monoglucosyl-1,2 dimyristoylglycerol -> Lipid  (cytosol)

66. Hydrogen selenide:NADP+ oxidoreductase, EC 1.8.1.2
   3 H2O + 3 NADPH + Selenide <-> 3 NADP + 10 H+ + Selenite  (cytosol)

67. DNA replication
   dATP + 0.5 dCTP + TTP + 0.5 dGTP + 4 ATP + H2O -> DNA replication + 4 ADP + 4 Phosphate + PPi  (cytosol)

68. CDP-Diacylglycerol pyrophostatase (n-C16:0), EC 3.6.1.26
   CDP-1,2-dihexadecanoylglycerol + H2O <-> 1,2-dihexadecanoyl-sn-glycerol 3-phosphate + CMP + H+  (cytosol)

69. diacylglycerol kinase (n-C16:0), EC 2.7.1.107
   1,2-Diacyl-sn-glycerol dihexadecanoyl + ATP <-> ADP + 1,2-dihexadecanoyl-sn-glycerol 3-phosphate  (cytosol)

70. palmitoyl-1-acylglycerol-3-phosphate O-acyltransferase, EC 2.3.1.51
   1-hexadecanoyl-sn-glycerol 3-phosphate + Palmitoyl-CoA <-> CoA + 1,2-dihexadecanoyl-sn-glycerol 3-phosphate  (cytosol)

71. CDP-Diacylglycerol pyrophostatase (n-C14:0), EC 3.6.1.26
   CDP-1,2-ditetradecanoylglycerol + H2O <-> 1,2-ditetradecanoyl-sn-glycerol 3-phosphate + CMP + H+  (cytosol)

72. diacylglycerol kinase (n-C14:0), EC 2.7.1.107
   ATP + 1,2-Diacyl-sn-glycerol ditetradecanoyl <-> ADP + 1,2-ditetradecanoyl-sn-glycerol 3-phosphate  (cytosol)

73. 1-tetradecanoyl-sn-glycerol 3-phosphate O-acyltransferase (n-C14:0), EC 2.3.1.51
   1-tetradecanoyl-sn-glycerol 3-phosphate + H+ + Myristoyl-ACP <-> 1,2-ditetradecanoyl-sn-glycerol 3-phosphate + ACP  (cytosol)

74. glycerol-3-phosphate acyltransferase (C14:0), EC 2.3.1.15
   Glycerol-3-phosphate + Myristoyl-ACP <-> ACP + 1-tetradecanoyl-sn-glycerol 3-phosphate  (cytosol)

75. Fatty Acid Biosynthesis (N-C18:0)
   16 NADPH + 15 H+ + Acetoacetyl-ACP + 7 Malonyl-acyl-carrierprotein- <-> Octadecanoyl-ACP + 8 H2O + 16 NADP + 7 CO2 + 7 ACP  (cytosol)

76. Sodium Pump, EC 3.6.3.9, 7.2.2.l
   3 Na+ [extracellular] + H2O [extracellular] + ATP [cytosol] + 2 K+ [extracellular] <-> 3 Na+ [cytosol] + ADP [cytosol] + Phosphate [cytosol] + H+ [cytosol] + 2 K+ [cytosol]

77. Cofactor Pool
   0.005 BIOT + 0.005 PAN + 0.005 Pyridoxol + 0.005 Folate + 0.005 Nicotinamide + 0.005 ABEE + 0.005 Riboflavin + 0.005 Thiamin + 0.005 Co2+ + 0.005 Mn2+ + 0.005 Mg + 0.005 Na+ + 0.005 Ca2+ + 0.005 Fe2+ + 0.005 K+ + 0.005 Cl- + 0.005 Acetyl-CoA + 0.0005 CoA + 0.0005 FAD + 0.005 NAD + 0.005 NADH + 0.005 NADP + 0.005 NADPH + 0.005 ATP + 0.005 ADP + 0.5 Phosphate + 0.005 PPi + 0.005 GTP + 0.005 GDP -> Cofactor Pool  (cytosol)

78. palmitoyl-UDP-glucosyltransferase (monoglucosyl)
   UDP-glucose + 1,2-Diacyl-sn-glycerol dihexadecanoyl <-> Monoglucosyl-1,2 dipalmitoylglycerol + UDP  (cytosol)

79. palmitoyl-UDP-glucosyltransferase (diglucosyl)
   UDP-glucose + Monoglucosyl-1,2 dipalmitoylglycerol <-> Diglucosyl-1,2 dipalmitoylglycerol + UDP  (cytosol)

80. RNA transcription
   0.5 CTP + 0.5 UTP + 2 ATP + 0.5 GTP + H2O -> RNA transcription + 2 ADP + 2 Phosphate + PPi  (cytosol)

81. Peptidoglycan synthesis
   Undecaprenyl-diphospho-N-acetylmuramoyl-(N-acetylglucosamine)-L-alanyl-gamma-D-glutamyl-L-lysyl-D-alanyl-D-alanine + Undecaprenyl-diphospho-N-acetylmuramoyl--N-acetylglucosamine-L-ala-D-glu-meso-2-6-diaminopimeloyl-D-ala-D-ala + 4 ATP + H2O -> generic peptidoglycan (mass) + Bactoprenyl diphosphate + 0.5 D-Alanine + 4 ADP + 4 Phosphate  (cytosol)

82. Gram positive cell wall biosynthesis
   0.05 Teichoic acid + 1.5 generic peptidoglycan (mass) -> Cell Wall polymer  (cytosol)

83. Teichoic acid biosynthesis
   N-Acetyl-beta-D-mannosaminyl-1,4-N-acetyl-D- glucosaminyldiphosphoundecaprenol + CDPglycerol -> CMP + Teichoic acid  (cytosol)

84. Fatty acid oxidation (octadecanoate)
   8 NADH + PPi + AMP + 9 Acetyl-CoA + 9 H+ + 8 FADH2 -> 8 H2O + ATP + 8 NAD + 9 CoA + 8 FAD + ocdca  (cytosol)

85. Lysophospholipase L1 (2-acylglycerophosphotidate, n-C18:0) (periplasm), EC 3.1.1.5
   1-octadecanoyl-sn-glycerol 3-phosphate + H2O <-> ocdca + H+ + Glycerol-3-phosphate  (cytosol)

86. Phosphatidylglycerol synthase (n-C16:0), EC 2.7.8.5
   Glycerol-3-phosphate + CDP-1,2-dihexadecanoylglycerol <-> Phosphatidylglycerophosphate dihexadecanoyl + CMP  (cytosol)

87. Phosphatidylglycerol synthase (n-C14:0), EC 2.7.8.5
   Glycerol-3-phosphate + CDP-1,2-ditetradecanoylglycerol <-> CMP + Phosphatidylglycerophosphate ditetradecanoyl  (cytosol)

88. Glycerol-3-Phosphate: Acyl-Coa Acyltransferase (16:0), EC 2.3.1.15
   H+ + Glycerol-3-phosphate + Palmitoyl-CoA <-> CoA + 1-hexadecanoyl-sn-glycerol 3-phosphate  (cytosol)

89. Phospholipase A2 (phosphatidate, n-C18:0) (periplasm), EC 3.1.1.4
   H2O + 1,2-dioctadecanoyl-sn-glycerol 3-phosphate <-> 2 H+ + ocdca + 1-octadecanoyl-sn-glycerol 3-phosphate  (cytosol)

90. alcohol dehydrogenase [NAD(P)+], EC 1.1.1.71
   NAD + H+ + Fenchyl alcohol <-> NADH + (R)-(+)-Citronellal  (cytosol)

91. Aldehyde Dehydrogenase [Nad(P)+], EC 1.2.1.5
   (R)-(+)-Citronellal + H2O + NAD <-> NADH + Decanoate  (cytosol)

92. Nitrite:Nitrite Oxidoreductase, EC 1.7.6.1
   3 Nitrite <-> 2 NO + H2O + H+ + Nitrate  (cytosol)

93. Nitrite:(acceptor) oxidoreductase, EC 1.7.99.4
   H2O + Nitrite + 2 Cytochrome c3+ <-> Nitrate + 3 H+ + 2 Cytochrome c2+  (cytosol)
   Genes: axn:AX27061_3079 or sec:SCH_1578

94. Cytochrome C Oxidase, EC 1.7.2.1, 1.9.3.1
   O2 + 4 H+ + 4 Cytochrome c2+ <-> 2 H2O + 4 Cytochrome c3+  (cytosol)
   Genes: hhy:Halhy_4875 or boc:BG90_1134

95. rxn40643_c, EC 1.14.14.47
   4 O2 + 2 L-Arginine + 4 H+ + 3 Reduced-flavodoxins <-> 4 H2O + 2 Citrulline + 2 NO + 3 Oxidized-flavodoxins  (cytosol)

96. Fatty acid oxidation (n-C16:0)
   7 NADH + PPi + AMP + 8 Acetyl-CoA + 8 H+ + 7 FADH2 -> 7 H2O + ATP + 7 NAD + 8 CoA + 7 FAD + Palmitate  (cytosol)

97. biotin carboxylase, EC 6.3.4.14
   Holo-[carboxylase] + ATP + H2CO3 <-> Carboxybiotin-carboxyl-carrier protein + ADP + Phosphate + H+  (cytosol)
   Genes: acra:BSY15_2265 or cke:B5M06_00370

98. Acetyl-Coa Carboxylase (Biotin-Dependent), EC 6.4.1.2
   Acetyl-CoA + Carboxybiotin-carboxyl-carrier protein <-> Malonyl-CoA + Holo-[carboxylase]  (cytosol)
   Genes: amon:H9L24_22105 or mela:C6568_02990

99. B-Ketoacyl Synthetase (Palmitate, N-C16:0)
   14 NADPH + Acetyl-CoA + 20 H+ + 7 Malonyl-CoA -> 6 H2O + 14 NADP + 8 CoA + 7 CO2 + Palmitate  (cytosol)

100. cardiolipin synthase (periplasmic, n-C18:0)
   2 Phosphatidylglycerol dioctadecanoyl <-> cardiolipin tetraoctadecanoyl + Glycerol  (cytosol)

101. cardiolipin hydrolase (periplasm, n-C18:0)
   cardiolipin tetraoctadecanoyl + H2O <-> 1,2-dioctadecanoyl-sn-glycerol 3-phosphate + Phosphatidylglycerol dioctadecanoyl  (cytosol)

Genes: pyg:AWM70_01225, bon:A361_13180, anx:ACH33_00660, pxl:BS614_29405, lgz:NCTC10812_00019, kyr:CVV65_10440, afl:Aflv_0274, xop:PXO_04446, acra:BSY15_1994, sur:STAUR_4021, dtn:DTL3_0025, mbu:Mbur_2108, pbh:AAW51_0027, geb:GM18_0071, paco:AACT_2886, des:DSOUD_1479, ome:OLMES_3581, mgm:Mmc1_1399, gni:GNIT_0124, dov:DSCO28_12880, tjr:TherJR_1765, asoc:CB4_03438, nja:NSJP_1435, age:AA314_03052, ade:Adeh_0571, ccz:CCALI_01052, mpri:MP3633_2170, chiz:HQ393_13125, acp:A2cp1_2397, orm:HTY61_05640, mpy:Mpsy_1340, rsa:RSal33209_0845, tbv:H9L17_14180, nio:NITINOP_1277, fpla:A4U99_03100, pmob:HG718_01310, kna:B0W47_02390, anc:GBB76_10480, brk:CWS35_01960, myn:MyAD_03765, acio:EAG14_20055, cpo:COPRO5265_0933, thv:ADU37_CDS05860, atm:ANT_22050, tsv:DSM104635_02756, otk:C6570_06385, oto:ADJ79_01705, pcq:PcP3B5_36010, ack:C380_10915, pgm:PGRAT_22890, dac:Daci_0549, psf:PSE_3210, bao:BAMF_1369, azz:DEW08_15910, roc:HF520_02550, jeh:EJN90_06415, acio:EAG14_05150, pos:DT070_15780, aaa:Acav_2171, acti:UA75_05545, pfib:PI93_015520, odi:ODI_R1901, dal:Dalk_2742, kst:KSMBR1_2007, acra:BSY15_2265, cke:B5M06_00370, cnc:CNE_BB1p05400, lagg:B0E33_10030, hfr:G5S34_24655, vei:Veis_0353, mvq:MYVA_1393, cke:B5M06_03685, zal:AZF00_01205, bgm:CAL15_22965, dhk:BO996_11000, dat:HRM2_16600, pcaf:DSC91_002233, esj:SJ05684_b55300, chh:A0O34_19990, pol:Bpro_0274, phm:PSMK_10410, pacr:FXN63_24145, melm:C7H73_07150, sgb:WQO_03645, reh:H16_B1699, std:SPPN_10495, rpa:RPA2018, amon:H9L24_22105, mela:C6568_02990, hyr:BSY239_1760, pau:PA14_35500, lxy:O159_27230, rxy:Rxyl_1354, fph:Fphi_1863, acio:EAG14_00525, hhy:Halhy_4875, boc:BG90_1134, sxi:SXIM_43020, aav:Aave_1024, hni:W911_04430, sacg:FDZ84_00605, glo:Glov_3368, lagg:B0E33_08875, sgn:SGRA_0649, hpse:HPF_23035, bph:Bphy_4543, dhk:BO996_07200, bpdz:BBN53_02950, noh:G5V57_16060, ajs:Ajs_2787, amon:H9L24_20975, mgy:MGMSRv2__1685, hyf:DTO96_101282, cser:CCO03_10240, pcq:PcP3B5_28560, acra:BSY15_3394, acid:CBP33_09025, gqu:AWC35_15585, lmir:NCTC12852_00709, roo:G5S37_05320, cke:B5M06_14205, mbg:BN140_1584, rhj:HZY79_12550, cbab:SMCB_0982, src:M271_05855, bpt:Bpet1368, pap:PSPA7_3266, axn:AX27061_3079, sec:SCH_1578, oto:ADJ79_12840